BC (cumbof/muODE): tetrahydrofolate biosynthesis
Organism: an organism or community that the file does not name
10 reactions and 4 genes.

1. 10-Formyltetrahydrofolate:L-glutamate ligase (ADP-forming) (rxn01210_c0), EC 6.3.2.12
   ATP + L-Glutamate + 10-Formyltetrahydrofolate => H+ + ADP + Phosphate + 10-Formyl-THF-L-glutamate  (cytosol)
   Genes: CP022412_2_2927

2. 2-amino-4-hydroxy-6-hydroxymethyl-7,8-dihydropteridine:4-aminobenzoate 2-amino-4-hydroxydihydropteridine-6-methenyltransferase (rxn02200_c0), EC 2.5.1.15
   ABEE + 6-hydroxymethyl dihydropterin => H2O + Dihydropteroate  (cytosol)
   Genes: CP022412_2_1028

3. 7,8-dihydropteroate:L-glutamate ligase (ADP-forming) (rxn01603_c0), EC 6.3.2.12
   ATP + L-Glutamate + Dihydropteroate => H+ + ADP + Phosphate + Dihydrofolate  (cytosol)
   Genes: CP022412_2_2927

4. 5,6,7,8-Tetrahydrofolate:NAD+ oxidoreductase (rxn00684_c0), EC 1.5.1.3
   NAD + Tetrahydrofolate <=> H+ + NADH + Dihydrofolate  (cytosol)
   Genes: CP022412_2_1241 or CP022412_2_3553

5. 5,6,7,8-Tetrahydrofolate:NADP+ oxidoreductase (rxn00686_c0), EC 1.5.1.3
   NADP + Tetrahydrofolate <=> H+ + NADPH + Dihydrofolate  (cytosol)
   Genes: CP022412_2_1241 or CP022412_2_3553

6. Dihydrofolate:NAD+ oxidoreductase (rxn01601_c0), EC 1.5.1.3
   NAD + Dihydrofolate <=> H+ + NADH + Folate  (cytosol)
   Genes: CP022412_2_1241 or CP022412_2_3553

7. Dihydrofolate:NADP+ oxidoreductase (rxn01602_c0), EC 1.5.1.3
   H+ + NADPH + Folate => NADP + Dihydrofolate  (cytosol)
   Genes: CP022412_2_1241 or CP022412_2_3553

8. 5,6,7,8-tetrahydrofolate:NADP+ oxidoreductase (rxn12649_c0), EC 1.5.1.3
   2 H+ + 2 NADPH + Folate => 2 NADP + Tetrahydrofolate  (cytosol)
   Genes: CP022412_2_1241 or CP022412_2_3553

9. 5,6,7,8-Tetrahydrofolate:NAD+ oxidoreductase (rxn14120_c0), EC 1.5.1.3
   2 H+ + 2 NADH + Folate => 2 NAD + Tetrahydrofolate  (cytosol)
   Genes: CP022412_2_1241 or CP022412_2_3553

10. 2-amino-4-hydroxy-6-hydroxymethyl-7,8-dihydropteridine-diphosphate:4-aminobenzoate 2-amino-4-hydroxydihydropteridine-6-methenyltransferase (rxn02201_c0), EC 2.5.1.15
   ABEE + 2-Amino-4-hydroxy-6-hydroxymethyl-7-8-dihydropteridinediphosphate => H+ + PPi + Dihydropteroate  (cytosol)
   Genes: CP022412_2_1028